myo-inositol degradation I in an organism or community that the file does not name
Subsystem of Pelethosoma_sp944332155_corn_gapFilled_adapted (ParkinsonLab/Chicken_microbiome), a genome-scale metabolic model of an organism or community that the file does not name. It holds 4 reactions and 2 genes.

- DKHP ⇌ 3-Oxopropanoate + Glycerone-phosphate in the cytosol. 2-Deoxy-5-keto-D-gluconic acid 6-phosphate Dihydroxyacetone phosphate-lyase (EC 4.1.2.29), encoded by k141_248_25117_25962.
- NAD + CoA + 3-Oxopropanoate → CO2 + NADH + Acetyl-CoA in the cytosol. 3-Oxopropanoate:NAD+ oxidoreductase (decarboxylating, CoA-acetylating) (EC 1.2.1.18), encoded by k141_42_3164_1737.
- NADP + CoA + 3-Oxopropanoate → CO2 + NADPH + Acetyl-CoA in the cytosol. 3-Oxopropanoate:NADP+ oxidoreductase (decarboxylating, CoA-acetylating) (EC 1.2.1.18), encoded by k141_42_3164_1737.
- NADP + CoA + 3-Oxopropanoate ⇌ H+ + NADPH + Malonyl-CoA in the cytosol. 3-oxopropanoate:NADP+ oxidoreductase (CoA-malonylating) (EC 1.2.1.18), encoded by k141_42_3164_1737.